Pathway: Pentose phosphate pathway - Pseudomonas brassicacearum DF41
KEGG pathway pbc00030
Organism: Pseudomonas brassicacearum DF41 (Prokaryotes > Bacteria > other Gammaproteobacteria > Pseudomonas)
Genes are placed on KEGG's reference pathway by orthology. The organism may not use every step.
Class: Metabolism > Carbohydrate metabolism

The pentose phosphate pathway is a process of glucose turnover that produces NADPH as reducing equivalents and pentoses as essential parts of nucleotides. There are two different phases in the pathway. One is irreversible oxidative phase in which glucose-6P is converted to ribulose-5P by oxidative decarboxylation, and NADPH is generated. The other is reversible non-oxidative phase in which phosphorylated sugars are interconverted to generate xylulose-5P, ribulose-5P, and ribose-5P. Phosphoribosyl pyrophosphate (PRPP) formed from ribose-5P is an activated compound used in the biosynthesis of histidine and purine/pyrimidine nucleotides. This pathway map also shows the Entner-Doudoroff pathway where 6-P-gluconate is dehydrated and then cleaved into pyruvate and glyceraldehyde-3P.

## Pentose phosphate pathway (Pentose phosphate cycle) (module M00004, complete in this genome)
Step 1: beta-D-Glucose 6-phosphate => D-Glucono-1,5-lactone 6-phosphate. beta-D-Glucose 6-phosphate + NADP+ <=> D-Glucono-1,5-lactone 6-phosphate + NADPH + H+ (R02736, EC 1.1.1.363, 1.1.1.49). Catalysed by glucose-6-phosphate 1-dehydrogenase: CD58_06855, CD58_13520. Alternatively: beta-D-Glucose 6-phosphate + NAD+ <=> D-Glucono-1,5-lactone 6-phosphate + NADH + H+ (R10907, EC 1.1.1.363). Catalysed by glucose-6-phosphate 1-dehydrogenase: CD58_06855, CD58_13520.
Step 2: D-Glucono-1,5-lactone 6-phosphate => 6-Phospho-D-gluconate. D-Glucono-1,5-lactone 6-phosphate + H2O <=> 6-Phospho-D-gluconate (R02035, EC 3.1.1.31). Catalysed by 6-phosphogluconolactonase: CD58_06860; 6-phosphogluconolactonase: CD58_12860.
Step 3: 6-Phospho-D-gluconate => D-Ribulose 5-phosphate. 6-Phospho-D-gluconate + NADP+ <=> D-Ribulose 5-phosphate + CO2 + NADPH + H+ (R01528, EC 1.1.1.44). Catalysed by 6-phosphogluconate dehydrogenase: CD58_13515. Alternatively: 6-Phospho-D-gluconate + NAD+ <=> D-Ribulose 5-phosphate + CO2 + NADH + H+ (R10221, EC 1.1.1.343). Catalysed by 6-phosphogluconate dehydrogenase: CD58_13515.
Step 4: D-Ribulose 5-phosphate <=> D-Xylulose 5-phosphate (R01529, EC 5.1.3.1). Catalysed by ribulose-phosphate 3-epimerase: CD58_26905.
Step 5: From the product of step 3: D-Ribulose 5-phosphate <=> D-Ribose 5-phosphate. D-Ribose 5-phosphate <=> D-Ribulose 5-phosphate (R01056, EC 5.3.1.6). Catalysed by ribose 5-phosphate isomerase A: CD58_01150.
Step 6: D-Ribose 5-phosphate + D-Xylulose 5-phosphate <=> Sedoheptulose 7-phosphate + D-Glyceraldehyde 3-phosphate. Sedoheptulose 7-phosphate + D-Glyceraldehyde 3-phosphate <=> D-Ribose 5-phosphate + D-Xylulose 5-phosphate (R01641, EC 2.2.1.1). Catalysed by transketolase: CD58_27665.
Step 7: Sedoheptulose 7-phosphate + D-Glyceraldehyde 3-phosphate <=> D-Erythrose 4-phosphate + D-Fructose 6-phosphate (R08575, EC 2.2.1.2). Catalysed by transaldolase: CD58_09860.
Step 8: D-Erythrose 4-phosphate + D-Xylulose 5-phosphate <=> D-Fructose 6-phosphate + D-Glyceraldehyde 3-phosphate. D-Fructose 6-phosphate + D-Glyceraldehyde 3-phosphate <=> D-Erythrose 4-phosphate + D-Xylulose 5-phosphate (R01067, EC 2.2.1.1). Catalysed by transketolase: CD58_27665.
Step 9: D-Fructose 6-phosphate <=> alpha-D-Glucose 6-phosphate. alpha-D-Glucose 6-phosphate <=> D-Fructose 6-phosphate (R13199, EC 5.3.1.9). Catalysed by glucose-6-phosphate isomerase: CD58_25230.
Step 10: alpha-D-Glucose 6-phosphate <=> beta-D-Glucose 6-phosphate (R02739, EC 5.3.1.9). Catalysed by glucose-6-phosphate isomerase: CD58_25230.

## Entner-Doudoroff pathway, glucose-6P => glyceraldehyde-3P + pyruvate (module M00008, complete in this genome)
Step 1: beta-D-Glucose 6-phosphate => D-Glucono-1,5-lactone 6-phosphate. Reaction R02736 (CD58_06855, CD58_13520), as in step 1 of module M00004.
Step 2: D-Glucono-1,5-lactone 6-phosphate => 6-Phospho-D-gluconate. Reaction R02035 (CD58_06860, CD58_12860), as in step 2 of module M00004.
Step 3: 6-Phospho-D-gluconate => 2-Dehydro-3-deoxy-6-phospho-D-gluconate. 6-Phospho-D-gluconate <=> 2-Dehydro-3-deoxy-6-phospho-D-gluconate + H2O (R02036, EC 4.2.1.12). Catalysed by phosphogluconate dehydratase: CD58_06795.
Step 4: 2-Dehydro-3-deoxy-6-phospho-D-gluconate <=> D-Glyceraldehyde 3-phosphate + Pyruvate (R05605, EC 4.1.2.14). Catalysed by 2-dehydro-3-deoxyphosphogluconate aldolase / (4S)-4-hydroxy-2-oxoglutarate aldolase: CD58_06865.

## Further reactions
  D-Fructose 1,6-bisphosphate <=> D-Glyceraldehyde 3-phosphate. D-Fructose 1,6-bisphosphate <=> Glycerone phosphate + D-Glyceraldehyde 3-phosphate (R01068, EC 4.1.2.13). Catalysed by fructose-bisphosphate aldolase, class II: CD58_27640.
  D-Ribose 5-phosphate <=> 5-Phospho-alpha-D-ribose 1-diphosphate. ATP + D-Ribose 5-phosphate <=> AMP + 5-Phospho-alpha-D-ribose 1-diphosphate (R01049, EC 2.7.6.1). Catalysed by ribose-phosphate pyrophosphokinase: CD58_24855.
  2-Dehydro-3-deoxy-D-gluconate => 2-Dehydro-3-deoxy-6-phospho-D-gluconate. ATP + 2-Dehydro-3-deoxy-D-gluconate <=> ADP + 2-Dehydro-3-deoxy-6-phospho-D-gluconate (R01541, EC 2.7.1.45). Catalysed by 2-dehydro-3-deoxygluconokinase: CD58_17085, CD58_19530.
  6-Phospho-D-gluconate => 6-Phospho-2-dehydro-D-gluconate. 6-Phospho-D-gluconate + NAD+ <=> 6-Phospho-2-dehydro-D-gluconate + NADH + H+ (R02032, EC 1.1.1.43). Catalysed by phosphogluconate 2-dehydrogenase: CD58_12930.
  6-Phospho-D-gluconate => 6-Phospho-2-dehydro-D-gluconate. 6-Phospho-D-gluconate + NADP+ <=> 6-Phospho-2-dehydro-D-gluconate + NADPH + H+ (R02034, EC 1.1.1.43). Catalysed by phosphogluconate 2-dehydrogenase: CD58_12930.
  D-Xylulose 5-phosphate => D-Glyceraldehyde 3-phosphate. D-Xylulose 5-phosphate + Orthophosphate <=> Acetyl phosphate + D-Glyceraldehyde 3-phosphate + H2O (R01621, EC 4.1.2.9). Catalysed by xylulose-5-phosphate/fructose-6-phosphate phosphoketolase: CD58_16715.
  D-Glyceraldehyde 3-phosphate => 3-Phospho-D-glycerate. D-Glyceraldehyde 3-phosphate + NADP+ + H2O <=> 3-Phospho-D-glycerate + NADPH + H+ (R01058, EC 1.2.1.9). Catalysed by glyceraldehyde-3-phosphate dehydrogenase (NADP+): CD58_15375.
  D-Fructose 1,6-bisphosphate => D-Fructose 6-phosphate. D-Fructose 1,6-bisphosphate + H2O <=> D-Fructose 6-phosphate + Orthophosphate (R00762, EC 3.1.3.11). Catalysed by fructose-1,6-bisphosphatase I: CD58_01800.
  alpha-D-Glucose 6-phosphate <=> beta-D-Fructose 6-phosphate (R02740, EC 5.3.1.9). Catalysed by glucose-6-phosphate isomerase: CD58_25230.
  D-Gluconic acid => 6-Phospho-D-gluconate. ATP + D-Gluconic acid <=> ADP + 6-Phospho-D-gluconate (R01737, EC 2.7.1.12). Catalysed by gluconokinase: CD58_06960.
  D-Gluconic acid <=> 2-Keto-D-gluconic acid. D-Gluconic acid + NADP+ <=> 2-Keto-D-gluconic acid + NADPH + H+ (R01739, EC 1.1.1.215). Catalysed by glyoxylate/hydroxypyruvate/2-ketogluconate reductase: CD58_04945.
  2-Keto-D-gluconic acid => 6-Phospho-2-dehydro-D-gluconate. ATP + 2-Keto-D-gluconic acid <=> ADP + 6-Phospho-2-dehydro-D-gluconate (R02658, EC 2.7.1.13). Catalysed by dehydrogluconokinase: CD58_12940.
  D-Glucose => D-Glucono-1,5-lactone. D-Glucose + Quinone <=> D-Glucono-1,5-lactone + Hydroquinone (R00305, EC 1.1.5.9). Catalysed by glucose dehydrogenase: CD58_00820.
  D-Glucono-1,5-lactone => D-Gluconic acid. D-Glucono-1,5-lactone + H2O <=> D-Gluconic acid (R01519, EC 3.1.1.17). Catalysed by gluconolactonase: CD58_11315.
  D-Ribose <=> D-Ribose 5-phosphate. ATP + D-Ribose <=> ADP + D-Ribose 5-phosphate (R01051, EC 2.7.1.15). Catalysed by ribokinase: CD58_10670.
  alpha-D-Ribose 1-phosphate <=> D-Ribose 5-phosphate (R01057, EC 5.4.2.2). Catalysed by phosphoglucomutase: CD58_15160; phosphomannomutase / phosphoglucomutase: CD58_28890.
  beta-D-Glucose <=> D-Glucono-1,5-lactone. beta-D-Glucose + NAD+ <=> D-Glucono-1,5-lactone + NADH + H+ (R01520, EC 1.1.1.47). Catalysed by glucose 1-dehydrogenase: CD58_20695.
  beta-D-Glucose <=> D-Glucono-1,5-lactone. beta-D-Glucose + NADP+ <=> D-Glucono-1,5-lactone + NADPH + H+ (R01521, EC 1.1.1.47). Catalysed by glucose 1-dehydrogenase: CD58_20695.
  2-Amino-2-deoxy-D-gluconate => 2-Dehydro-3-deoxy-D-gluconate. 2-Amino-2-deoxy-D-gluconate <=> 2-Dehydro-3-deoxy-D-gluconate + Ammonia (R01544, EC 4.3.1.9). Catalysed by glucosaminate ammonia-lyase: CD58_04760.
  Deoxyribose <=> 2-Deoxy-D-ribose 5-phosphate. 2-Deoxy-D-ribose 5-phosphate + ADP <=> Deoxyribose + ATP (R02750, EC 2.7.1.15). Catalysed by ribokinase: CD58_10670.
  D-Glucose => D-Glucono-1,5-lactone. D-Glucose + Ubiquinone <=> D-Glucono-1,5-lactone + Ubiquinol (R06620, EC 1.1.5.2). Catalysed by quinoprotein glucose dehydrogenase: CD58_24005.

## Modules complete in this genome
  Pentose phosphate pathway (Pentose phosphate cycle) (M00004)
  PRPP biosynthesis, ribose-5P => PRPP (M00005)
  Pentose phosphate pathway, oxidative phase, glucose-6P => ribulose-5P (M00006)
  Pentose phosphate pathway, non-oxidative phase, fructose-6P => ribose-5P (M00007)
  Entner-Doudoroff pathway, glucose-6P => glyceraldehyde-3P + pyruvate (M00008)
